Pyruvate metabolism in Staphylococcus aureus subsp aureus CIG1612
Subsystem of AGORA2 Staphylococcus aureus subsp aureus CIG1612, a genome-scale metabolic model of Staphylococcus aureus subsp aureus CIG1612, version 2.01. It holds 22 reactions and 26 genes.

1. aldehyde dehydrogenase (aminoacetaldehyde, nad[c]), EC 1.2.1.3
   Aminoacetaldehyde + H2O + NAD+ <=> Glycine + 2 H+ + NADH  (cytosol)
   Genes: DH51_RS17005 or DH51_RS18045

2. acetoin dehydrogenase, EC 1.1.1.5
   (R)-Acetoin + NAD+ => Diacetyl + H+ + NADH  (cytosol)
   Genes: DH51_RS06860

3. 2-Oxogluterate synthase, EC 1.2.4.2, 1.8.1.4, 2.3.1.61
   CO2 + NADH + Succinyl-CoA => 2-Oxoglutarate + CoA + NAD+  (cytosol)
   Genes: DH51_RS13950 or DH51_RS13945

4. alcohol dehydrogenase (glycerol), EC 1.1.1.1
   D-Glyceraldehyde + H+ + NADH <=> Glycerol + NAD+  (cytosol)
   Genes: DH51_RS07340 or DH51_RS09940

5. Dihydroxyacetone phosphotransferase, EC 2.7.1.121
   glycerone + Phosphoenolpyruvate => Dihydroxyacetone phosphate + Pyruvate  (cytosol)
   Genes: DH51_RS10170 or DH51_RS10170 or DH51_RS10165 or DH51_RS10160

6. D-Lactate Dehydrogenase, EC 1.1.1.28
   D-lactate + NAD+ <=> H+ + NADH + Pyruvate  (cytosol)
   Genes: DH51_RS05575 or DH51_RS05780

7. pyruvate formate lyase, EC 2.3.1.54
   CoA + Pyruvate => Acetyl-CoA + Formate  (cytosol)
   Genes: DH51_RS07685 or DH51_RS07690

8. acetaldehyde dehydrogenase (acetylating), EC 1.2.1.10
   Acetaldehyde + CoA + NAD+ <=> Acetyl-CoA + H+ + NADH  (cytosol)
   Genes: DH51_RS07340

9. Acetyl-CoA:carbon-dioxide ligase (ADP-forming), EC 6.4.1.2
   Acetyl-CoA + Carboxybiotin-carboxyl-carrier protein => Holocarboxylase (biotin covalent bound to Lys residue of apoC) + Malonyl-CoA  (cytosol)
   Genes: DH51_RS15735 and DH51_RS15730

10. phosphotransacetylase, EC 2.3.1.8
   Acetyl-CoA + phosphate <=> Acetyl phosphate + CoA  (cytosol)
   Genes: DH51_RS09790

11. acetate kinase, EC 2.7.2.1
   Acetate + ATP <=> Acetyl phosphate + ADP  (cytosol)
   Genes: DH51_RS15790

12. acylphosphatase (2), EC 3.6.1.7
   Acetyl phosphate + H2O => Acetate + H+ + phosphate  (cytosol)
   Genes: DH51_RS13895

13. pyruvate oxidase, EC 1.2.2.2
   H2O + Pyruvate + Ubiquinone-8 => Acetate + CO2 + Ubiquinol-8  (cytosol)
   Genes: DH51_RS05660 or DH51_RS05660

14. pyruvate decarboxylase, EC 4.1.1.1
   H+ + Pyruvate => Acetaldehyde + CO2  (cytosol)
   Genes: DH51_RS07525

15. Hydroxyacylglutathione Hydrolase, EC 3.1.2.6
   H2O + (R)-S-lactoylglutathionate(1-) => Reduced glutathione + H+ + D-lactate  (cytosol)
   Genes: DH51_RS14975

16. D-Lactate dehydrogenase irreversible, EC 1.1.2.4, 1.1.2.5
   2 Ferricytochrome c + D-lactate => 2 Ferrocytochrome C + 2 H+ + Pyruvate  (cytosol)
   Genes: DH51_RS05575 or DH51_RS05780

17. D-lactate dehydrogenase, EC 1.1.2.4
   D-lactate + Ubiquinone-8 => Pyruvate + Ubiquinol-8  (cytosol)
   Genes: DH51_RS05575 or DH51_RS05780

18. Lactaldehyde Dehydrogenase, EC 1.2.1.22
   H2O + (S)-lactaldehyde + NAD+ => 2 H+ + L-lactate + NADH  (cytosol)
   Genes: DH51_RS07435

19. L-Lactate dehydrogenase, irreversible
   2 Ferricytochrome c + L-lactate => 2 Ferrocytochrome C + 2 H+ + Pyruvate  (cytosol)
   Genes: DH51_RS05990 or DH51_RS07780

20. L-Lactate dehydrogenase (ubiquinone), EC 1.1.2.3
   L-lactate + Ubiquinone-8 => Pyruvate + Ubiquinol-8  (cytosol)
   Genes: DH51_RS07780 or DH51_RS05990

21. L-Lactate dehydrogenase (menaquinone), EC 1.1.2.3
   L-lactate + Menaquinone 8 => Menaquinol 8 + Pyruvate  (cytosol)
   Genes: DH51_RS07780 or DH51_RS05990

22. Malic Enzyme (NADP), EC 1.1.1.40
   L-malate + NADP+ => CO2 + NADPH + Pyruvate  (cytosol)
   Genes: DH51_RS15740

Genes: DH51_RS17005, DH51_RS18045, DH51_RS07340, DH51_RS15735, DH51_RS15730, DH51_RS15790, DH51_RS06860, DH51_RS13895, DH51_RS13950, DH51_RS13945, DH51_RS09940, DH51_RS10170, DH51_RS10165, DH51_RS10160, DH51_RS05575, DH51_RS05780, DH51_RS14975, DH51_RS07435, DH51_RS05990, DH51_RS07780, DH51_RS15740, DH51_RS07685, DH51_RS07690, DH51_RS05660, DH51_RS09790, DH51_RS07525